# Toluene degradation - Hydrogenophaga sp. PBC
KEGG pathway hyb00623
Organism: Hydrogenophaga sp. PBC (Prokaryotes > Bacteria > Betaproteobacteria > Hydrogenophaga)
The steps and any description are KEGG's general ones. This genome's genes are matched to them by orthology.
Class: Metabolism > Xenobiotics biodegradation and metabolism

Reactions
- Benzaldehyde => Benzoate. Benzaldehyde + NAD+ + H2O <=> Benzoate + NADH + H+ (R01419, EC 1.2.1.28). Catalysed by benzaldehyde dehydrogenase (NAD): Q5W_24285.
- 3-Cresol => 2,3-Dihydroxytoluene. 3-Cresol + Oxygen + NADPH + H+ <=> 2,3-Dihydroxytoluene + NADP+ + H2O (R03566, EC 1.14.13.7). Catalysed by phenol 2-monooxygenase (NADPH): Q5W_00715.
- 3-Hydroxybenzaldehyde => 3-Hydroxybenzoate. 3-Hydroxybenzaldehyde + NAD+ + H2O <=> 3-Hydroxybenzoate + NADH + H+ (R07667, EC 1.2.1.28). Catalysed by benzaldehyde dehydrogenase (NAD): Q5W_24285.
- 4-Hydroxybenzaldehyde => 4-Hydroxybenzoate. 4-Hydroxybenzaldehyde + NAD+ + H2O <=> 4-Hydroxybenzoate + NADH + H+ (R01293, EC 1.2.1.28). Catalysed by benzaldehyde dehydrogenase (NAD): Q5W_24285.
- 3-Chloro-2-methyldienelactone => 3-Chloro-2-methylmaleylacetate. 3-Chloro-2-methyldienelactone + H2O <=> 3-Chloro-2-methylmaleylacetate (R09220, EC 3.1.1.45). Catalysed by carboxymethylenebutenolidase: Q5W_05175, Q5W_21235.
- 2-Chloro-5-methyl-cis-dienelactone => 2-Chloro-5-methylmaleylacetate. 2-Chloro-5-methyl-cis-dienelactone + H2O <=> 2-Chloro-5-methylmaleylacetate (R09222, EC 3.1.1.45). Catalysed by carboxymethylenebutenolidase: Q5W_05175, Q5W_21235.
- 2-Chloro-5-methylmaleylacetate => 5-Methylmaleylacetate. 2-Chloro-5-methylmaleylacetate + NADH + H+ <=> 5-Methylmaleylacetate + NAD+ + Hydrochloric acid (R09223, EC 1.3.1.32). Catalysed by maleylacetate reductase: Q5W_08530.
- 5-Methylmaleylacetate => 2-Methyl-3-oxoadipate. 5-Methylmaleylacetate + NADH + H+ <=> 2-Methyl-3-oxoadipate + NAD+ (R09224, EC 1.3.1.32). Catalysed by maleylacetate reductase: Q5W_08530.
